One subsystem of EMBL GEMs Streptococcus equi subsp zooepidemicus H70, a genome-scale metabolic model of Streptococcus equi subsp zooepidemicus H70: 3 reactions and 6 genes.
The model file names no subsystems; reactions are grouped by the subsystem or pathway that their identifiers have in BiGG, VMH, KEGG or MetaCyc, so a group may be only a fragment of its pathway.

reaction | equation | compartment | EC | gene rule | PMID
Calcium transport via ABC system | ATP [cytosol] + H2O [cytosol] + Calcium [extracellular space] => ADP [cytosol] + Calcium [cytosol] + H+ [cytosol] + Phosphate [cytosol] | several | 3.6.3.8 | WP_012677701.1 | -
NAD transhydrogenase | NAD+ + NADPH => NADH + NADP+ | cytosol | 1.6.1.3 | WP_012678508.1 | -
Thioredoxin reductase (NADPH) | H+ + NADPH + Oxidized thioredoxin => NADP+ + Reduced thioredoxin | cytosol | 1.8.1.9 | WP_012677250.1 or WP_012677479.1 or WP_012677862.1 or WP_012678673.1 | -

Subsystem: Oxidative Phosphorylation